Lysine metabolism in an organism or community that the file does not name
Subsystem of SRR9220513.asm1 (Gibbons-Lab/2021_microbiome_course_data), a genome-scale metabolic model of an organism or community that the file does not name. It holds 7 reactions and 3 genes.
The model file names no subsystems; reactions are grouped by the subsystem or pathway that their identifiers have in BiGG, VMH, KEGG or MetaCyc, so a group may be only a fragment of its pathway.

reaction | equation | compartment | EC | gene rule | PMID
AASAD3: L-aminoadipate-semialdehyde dehydrogenase (NADH) | L 2 Aminoadipate 6 semialdehyde + H2O + NAD+ => L 2 Aminoadipate + 2 H+ + NADH | cytosol | 1.2.1.31 | - | -
AATA: 2 aminoadipate transaminase | 2 Oxoadipate + L-Glutamate <=> L 2 Aminoadipate + 2-Oxoglutarate | cytosol | 2.6.1.39 | k141_198_96 | -
APTNAT: 5-aminopentanoate:2-oxoglutarate aminotransferase | 5-Aminopentanoate + 2-Oxoglutarate <=> L-Glutamate + 5-Oxopentanoate | cytosol | 2.6.1.48 | - | -
OXPTNDH: Glutarate-semialdehyde:NAD+ oxidoreductase | H2O + NAD+ + 5-Oxopentanoate <=> Glutarate + 2 H+ + NADH | cytosol | 1.2.1.20 | k141_159_20 | -
GLCOAS: Glutaryl-CoA synthetase | ATP + CoA + Glutarate => ADP + Glutaryl-CoA mitochondria + Phosphate | cytosol | 6.2.1.6 | - | -
GLCOASYNT: Glutaryl CoAdihydrolipoamide S succinyltransferase | S-Glutaryldihydrolipoamide + CoA <=> Dihydrolipoamide + Glutaryl-CoA mitochondria | cytosol | 2.3.1.61 | k141_198_54 | -
OXOADLR: 2 Oxoadipatelipoamde 2 oxidoreductase decarboxylating and acceptor succinylating | 2 Oxoadipate + H+ + Lipoamide => S-Glutaryldihydrolipoamide + CO2 | cytosol | 1.2.4.2 | k141_198_54 | -

Genes: k141_198_96, k141_198_54, k141_159_20